Cardiolipin Biosynthesis CL(i-15:0/18:2(9Z,11Z)/20:0/20:0) (SMP0703056)

Organism: Rattus norvegicus
Category: Metabolite Pathway / Metabolic
Propagated by homology from SMP0242385

Summary
Cardiolipin (CL) is an important component of the inner mitochondrial membrane where it constitutes about 20% of the total lipid composition. It is essential for the optimal function of numerous enzymes that are involved in mitochondrial energy metabolism (Wikipedia). Cardiolipin biosynthesis occurs mainly in the mitochondria, but there also exists an alternative synthesis route for CDP-diacylglycerol that takes place in the endoplasmic reticulum. This second route may supplement this pathway. All membrane-localized enzymes are coloured dark green in the image. First, dihydroxyacetone phosphate (or glycerone phosphate) from glycolysis is used by the cytosolic enzyme glycerol-3-phosphate dehydrogenase [NAD(+)] to synthesize sn-glycerol 3-phosphate. Second, the mitochondrial outer membrane enzyme glycerol-3-phosphate acyltransferase esterifies an acyl-group to the sn-1 position of sn-glycerol 3-phosphate to form 1-acyl-sn-glycerol 3-phosphate (lysophosphatidic acid or LPA). Third, the enzyme 1-acyl-sn-glycerol-3-phosphate acyltransferase converts LPA into phosphatidic acid (PA or 1,2-diacyl-sn-glycerol 3-phosphate) by esterifying an acyl-group to the sn-2 position of the glycerol backbone. PA is then transferred to the inner mitochondrial membrane to continue cardiolipin synthesis. Fourth, magnesium-dependent phosphatidate cytidylyltransferase catalyzes the conversion of PA into CDP-diacylglycerol. Fifth, CDP-diacylglycerol--glycerol-3-phosphate 3-phosphatidyltransferase synthesizes phosphatidylglycerophosphate (PGP). Sixth, phosphatidylglycerophosphatase and protein-tyrosine phosphatase dephosphorylates PGP to form phosphatidylglycerol (PG). Last, cardiolipin synthase catalyzes the synthesis of cardiolipin by transferring a phosphatidyl group from a second CDP-diacylglycerol to PG. It requires a divalent metal cation cofactor.

References
PMID 15057822, PMID 22673903, PMID 15489334, PMID 15632090